output_orthofinder_from_LF82 (PaulineGHG/aucomana): guanosine nucleotides degradation III
Organism: an organism or community that the file does not name
3 reactions and 6 genes.

1. 5'-nucleotidase yfbR
   GMP + H2O => guanosine + phosphate  (cytosol)
   Genes: (SF2367) or (SF4405)

2. Purine nucleoside phosphorylase deoD-type
   guanosine + phosphate <=> guanine + α-D-ribose-1-phosphate  (cytosol)
   Genes: SF4416

3. Xanthine dehydrogenase
   xanthine + H2O + NAD+ <=> urate + NADH + H+  (cytosol)
   Genes: (SF2868) or (SF2870) or (SF2869)

Genes: SF2367, SF4405, SF4416, SF2868, SF2870, SF2869